KBase model GCF_000815065.1: Valine, leucine and isoleucine degradation
Organism: Mesomycoplasma flocculare ATCC 27399
7 reactions.
The model file names no subsystems; reactions are grouped by the subsystem or pathway that their identifiers have in BiGG, VMH, KEGG or MetaCyc, so a group may be only a fragment of its pathway.

1. (S)-3-Hydroxy-3-methylglutaryl-CoA hydro-lyase (trans-3-methylglutaconyl-CoA-forming) (rxn01504_c0), EC 4.2.1.18
   HMG-CoA → H2O + 3-Methylglutaconyl-CoA  (cytosol)
   KEGG R02085

2. 3-Methylcrotonoyl-CoA:carbon-dioxide ligase (ADP-forming) (rxn02889_c0), EC 6.4.1.4
   ADP + Phosphate + H+ + 3-Methylglutaconyl-CoA → ATP + H2CO3 + Dimethylacryloyl-CoA  (cytosol)
   KEGG R04138

3. L-leucine:NAD+ oxidoreductase(deaminating) (rxn00804_c0), EC 1.4.1.9
   NADH + NH3 + H+ + 4MOP → H2O + NAD + L-Leucine  (cytosol)
   KEGG R01088

4. L-Valine:NAD+ oxidoreductase(deaminating) (rxn01045_c0), EC 1.4.1.-, 1.4.1.23, 1.4.1.9
   NADH + NH3 + H+ + 3-Methyl-2-oxobutanoate → H2O + NAD + L-Valine  (cytosol)
   KEGG R01434

5. acetyl-CoA:propanoyl-CoA 2-C-acetyltransferase (rxn00676_c0), EC 2.3.1.16, 2.3.1.9
   Acetyl-CoA + Propionyl-CoA → CoA + 2-Methylacetoacetyl-CoA  (cytosol)
   KEGG R00927

6. (2S,3S)-3-hydroxy-2-methylbutanoyl-CoA:NAD+ oxidoreductase (rxn02933_c0), EC 1.1.1.178, 1.1.1.35
   NADH + H+ + 2-Methylacetoacetyl-CoA → NAD + 2-methyl-3-hydroxy-butyryl-CoA  (cytosol)
   KEGG R04203

7. (2S,3S)-3-Hydroxy-2-methylbutanoyl-CoA hydro-liase (rxn02934_c0), EC 4.2.1.17
   2-methyl-3-hydroxy-butyryl-CoA → H2O + Tiglyl-CoA  (cytosol)
   KEGG R04204